GCF_964249565.1 (pascalaldo/bigg_models_data): Carbohydrates and related molecules
Organism: an organism or community that the file does not name
9 reactions and 8 genes.
The model file names no subsystems; reactions are grouped by the subsystem or pathway that their identifiers have in BiGG, VMH, KEGG or MetaCyc, so a group may be only a fragment of its pathway.

- Aminoacetaldehyde C2H5NO + H2O + Nicotinamide adenine dinucleotide → Glycine + 2 H+ + Nicotinamide adenine dinucleotide - reduced in the cytosol. Aldehyde dehydrogenase  aminoacetaldehyde  NAD, no gene assigned. MetaNetX MNXR95752.
- Cellobiose + H2O → 2 D-Glucose in the extracellular space. Beta glucosidase  cellobiose (EC 3.2.1.21, 3.2.1.74), encoded by CLOINNGCF_964249565_02735 or CLOINNGCF_964249565_14670. KEGG R00306, R06104; MetaNetX MNXR96241.
- H2O + Alpha Methyl D glucoside → D-Glucose + Methanol in the extracellular space. Beta glucosidase  methyl alpha D glucoside (EC 3.2.1.21), encoded by CLOINNGCF_964249565_02735. MetaNetX MNXR142673.
- H2O + Beta Methylglucoside → D-Glucose + Methanol in the extracellular space. Beta glucosidase (EC 3.2.1.21), encoded by CLOINNGCF_964249565_02735. MetaNetX MNXR96248.
- 2 Glyoxylate + H+ → 2 Hydroxy 3 oxopropanoate + CO2 in the cytosol. Glyoxalate carboligase (EC 4.1.1.47), no gene assigned. Rhea 10136, 10137; KEGG R00013; MetaNetX MNXR100303.
- (R)-Glycerate + Nicotinamide adenine dinucleotide ⇌ 2 Hydroxy 3 oxopropanoate + H+ + Nicotinamide adenine dinucleotide - reduced in the cytosol. 2 hydroxy 3 oxopropionate reductase  NAD (EC 1.1.1.60), encoded by CLOINNGCF_964249565_21195. Rhea 18845, 18846; KEGG R01745; MetaNetX MNXR100682.
- 2-Inosose + ATP → ADP + Dihydroxyacetone phosphate + 2 H+ + Malonate semialdehyde in the cytosol. Inositol catabolic reactions  lumped, encoded by CLOINNGCF_964249565_02870. MetaNetX MNXR100843.
- Beta D glucose 6 phosphate ⇌ Beta D Glucose 1 phosphate in the cytosol. B phosphoglucomutase (EC 5.4.2.6), encoded by CLOINNGCF_964249565_02700. Rhea 20113, 20114; KEGG R02728; MetaNetX MNXR102549.
- H2O + Salicin 6-phosphate → 2 Hydroxymethyl phenol + D-Glucose 6-phosphate in the cytosol. Salicin 6 phosphate glucohydrolase (EC 3.2.1.86), encoded by CLOINNGCF_964249565_01470 or CLOINNGCF_964249565_09630 or CLOINNGCF_964249565_14005 or (CLOINNGCF_964249565_02735 and CLOINNGCF_964249565_09630). MetaNetX MNXR95104.

Genes: CLOINNGCF_964249565_02735, CLOINNGCF_964249565_14670, CLOINNGCF_964249565_21195, CLOINNGCF_964249565_02870, CLOINNGCF_964249565_02700, CLOINNGCF_964249565_01470, CLOINNGCF_964249565_09630, CLOINNGCF_964249565_14005